Model Exported from COBRA Toolbox (emilpaulitz/PCM): Nucleotide metabolism
Organism: an organism or community that the file does not name
45 reactions and 13 genes.

- adenylo-succinate => Adenosine 5-monophosphate + Fumarate in the chloroplast. N6-(1,2-dicarboxyethyl)AMP AMP-lyase (fumarate-forming) (EC 4.3.2.2), encoded by ATTsu_0_1G41480 or ATTsu_0_4G26020.
- Adenosine 5-triphosphate + Adenosine 5-monophosphate <=> 2 Adenosine 5-diphosphate in the chloroplast. ATP:AMP phosphotransferase (EC 2.7.4.3), encoded by ATTsu_0_5G35730.
- Adenosine 5-triphosphate + H+, proton + IDP <=> Adenosine 5-diphosphate + ITP in the chloroplast. ATP:IDP phosphotransferase (EC 2.7.4.6), encoded by ATTsu_0_5G62040.
- Adenosine 5-triphosphate + Uridine 5-phosphate <=> Adenosine 5-diphosphate + Uridine diphosphate in the chloroplast. ATP:UMP phosphotransferase (EC 2.7.4.14, 2.7.4.22), encoded by At3g18680.
- Adenosine 5-triphosphate + H+, proton + dTDP <=> Adenosine 5-diphosphate + dTTP in the chloroplast. ATP:dTDP phosphotransferase (EC 2.7.4.6), encoded by At4g11010 or At4g23900 or At5g63310.
- Adenosine 5-triphosphate + H+, proton + dCDP <=> Adenosine 5-diphosphate + dCTP in the chloroplast. ATP:dCDP phosphotransferase (EC 2.7.4.6), encoded by At4g11010 or At4g23900 or At5g63310.
- Adenosine 5-triphosphate + dUDP <=> Adenosine 5-diphosphate + dUTP in the chloroplast. ATP:dUDP phosphotransferase (EC 2.7.4.6), encoded by At4g11010 or At4g23900 or At5g63310.
- Adenosine 5-triphosphate + GMP <=> Adenosine 5-diphosphate + Guanosine diphosphate + 2 H+, proton in the chloroplast. ATP:GMP phosphotransferase (EC 2.7.4.8), encoded by At3g06200. Imported from aragem model, gpr from Uniprot
- Adenosine 5-triphosphate + Cytidine 5-monophosphate <=> Adenosine 5-diphosphate + CDP in the chloroplast. ATP:CMP phosphotransferase (EC 2.7.4.14, 2.7.4.25), no gene assigned. Imported from aragem model, gpr from Uniprot
- Adenosine 5-diphosphate + Thioredoxin => H2O, water + dADP + Thioredoxin disulfide in the chloroplast. 2'-deoxyadenosine 5'-diphosphate:oxidized-thioredoxin 2'-oxidoreductase (EC 1.17.4.1), no gene assigned. Evidence and GPR from Uniprot or BRENDA
- H2O, water + Adenosine 5-triphosphate => Diphosphate, Pyrophosphate + Adenosine 5-monophosphate + H+, proton in the chloroplast. ATP pyrophosphohydrolase (EC 3.1.4.1, 3.6.1.8, 3.6.1.9), no gene assigned.
- Diphosphate, Pyrophosphate + Adenosine 5-monophosphate <=> 5-Phosphoribosyl 1-pyrophosphate + Adenine in the chloroplast. AMP:diphosphate phospho-D-ribosyltransferase (EC 2.4.2.7), encoded by At1g27450.
- Diphosphate, Pyrophosphate + Uridine 5-phosphate <=> Uracil + 5-Phosphoribosyl 1-pyrophosphate in the chloroplast. UMP:diphosphate phospho-alpha-D-ribosyltransferase (EC 2.4.2.9), encoded by At3g53900.
- H2O, water + Adenosine 5-monophosphate => Orthophosphate + Adenosine in the chloroplast. adenosine 5'-monophosphate phosphohydrolase (EC 3.1.3.5), no gene assigned. Evidence and GPR from Uniprot or BRENDA
- Adenosine 5-triphosphate + Adenosine => Adenosine 5-diphosphate + Adenosine 5-monophosphate + H+, proton in the chloroplast. ATP:adenosine 5'-phosphotransferase (EC 2.7.1.20), no gene assigned. Evidence and GPR from Uniprot or BRENDA
- H2O, water + Adenosine 5-monophosphate + H+, proton => Ammonia + Inosine 5-Monophosphate in the chloroplast. AMP aminohydrolase (EC 3.5.4.17, 3.5.4.6), no gene assigned. Evidence and GPR from Uniprot or BRENDA
- H2O, water + NAD+ + H+, proton + Inosine 5-Monophosphate <=> NADH + Xanthosine 5'-phosphate in the chloroplast. IMP:NAD+ oxidoreductase (EC 1.1.1.205), no gene assigned. Evidence and GPR from Uniprot or BRENDA
- H2O, water + Adenosine 5-triphosphate + Glutamine + Xanthosine 5'-phosphate => Diphosphate, Pyrophosphate + Adenosine 5-monophosphate + Glutamate + 2 H+, proton + GMP in the chloroplast. xanthosine-5'-phosphate:L-glutamine amido-ligase (AMP-forming) (EC 6.3.5.2), no gene assigned. Evidence and GPR from Uniprot or BRENDA
- Adenosine 5-triphosphate + H+, proton + dGDP => Adenosine 5-diphosphate + dGTP in the chloroplast. ATP:dGDP phosphotransferase (EC 2.7.4.6), encoded by At4g11010 or At4g23900 or At5g63310.
- Adenosine 5-triphosphate + H+, proton + dTMP => Adenosine 5-diphosphate + dTDP in the chloroplast. ATP:dTMP phosphotransferase (EC 2.7.4.12, 2.7.4.9), no gene assigned. Imported from aragem model, gpr from Uniprot
- Adenosine 5-triphosphate + H+, proton + Deoxyuridine => Adenosine 5-diphosphate + dUMP in the chloroplast. ATP:deoxyuridine 5'-phosphotransferase (EC 2.7.1.145, 2.7.1.21), no gene assigned. Imported from aragem model, gpr from Uniprot
- NADPH + H+, proton + 5,10-Methylenetetrahydrofolate + dUMP => NADP+ + 5,6,7,8-Tetrahydrofolate + dTMP in the chloroplast. 5,10-methylenetetrahydrofolate,NADPH:dUMP C-methyltransferase (EC 2.1.1.148), no gene assigned. Evidence and GPR from Uniprot or BRENDA
- Guanosine diphosphate + 3 H+, proton + Thioredoxin => H2O, water + dGDP + Thioredoxin disulfide in the chloroplast. 2'-deoxyguanosine 5'-diphosphate:oxidized-thioredoxin 2'-oxidoreductase (EC 1.17.4.1), no gene assigned. Evidence and GPR from Uniprot or BRENDA
- H2O, water + Guanosine triphosphate => Orthophosphate + Guanosine diphosphate + H+, proton in the chloroplast. GTP phosphohydrolase (EC 3.6.1.5, 3.6.5.1, 3.6.5.2, 3.6.5.3), no gene assigned. Imported from aragem model, gpr from Uniprot
- 3 H+, proton + CDP + Thioredoxin => H2O, water + dCDP + Thioredoxin disulfide in the chloroplast. 2'-deoxycytidine diphosphate:oxidized-thioredoxin 2'-oxidoreductase (EC 1.17.4.1), no gene assigned. Evidence and GPR from Uniprot or BRENDA
- H2O, water + Cytidine 5-monophosphate => Orthophosphate + Cytidine in the chloroplast. cytidine-5'-monophosphate phosphohydrolase (EC 3.1.3.5, 3.1.3.91), no gene assigned. Evidence and GPR from Uniprot or BRENDA
- Adenosine 5-triphosphate + Cytidine => Adenosine 5-diphosphate + Cytidine 5-monophosphate + H+, proton in the chloroplast. ATP:cytidine 5'-phosphotransferase (EC 2.7.1.213, 2.7.1.48), encoded by At3g27190 or At5g40870. Imported from aragem model, gpr from Uniprot
- H2O, water + H+, proton + dUTP => Diphosphate, Pyrophosphate + dUMP in the chloroplast. dUTP nucleotidohydrolase (EC 3.6.1.23), no gene assigned. Evidence and GPR from Uniprot or BRENDA
- H2O, water + H+, proton + Cytidine => Ammonia + Uridine in the chloroplast. cytidine aminohydrolase (EC 3.5.4.5), no gene assigned. Evidence and GPR from Uniprot or BRENDA
- Adenosine 5-triphosphate + Uridine => Adenosine 5-diphosphate + H+, proton + Uridine 5-phosphate in the chloroplast. ATP:uridine 5'-phosphotransferase (EC 2.7.1.213, 2.7.1.48), encoded by At3g27190 or At5g40870. Imported from aragem model, gpr from Uniprot
- Formate + Uridine triphosphate + H+, proton => H2O, water + CO2, carbon dioxide + dUTP in the chloroplast. UTP:formate 2'-oxidoreductase (EC 1.1.98.6), no gene assigned. Evidence and GPR from Uniprot or BRENDA
- H2O, water + Uridine 5-phosphate => Orthophosphate + Uridine in the chloroplast. uridine 5'-monophosphate phosphohydrolase (EC 3.1.3.5), no gene assigned. Evidence and GPR from Uniprot or BRENDA
- Guanosine triphosphate + Uridine => Guanosine diphosphate + H+, proton + Uridine 5-phosphate in the chloroplast. GTP:uridine 5'-phosphotransferase (EC 2.7.1.48), encoded by At3g27190 or At5g40870. Imported from aragem model, gpr from Uniprot
- Adenosine 5-triphosphate + H+, proton + Guanosine => Adenosine 5-diphosphate + GMP in the chloroplast. ATP:guanosine 5'-phosphotransferase (EC 2.7.1.73), no gene assigned. Evidence and GPR from Uniprot or BRENDA
- H2O, water + GMP => Orthophosphate + 2 H+, proton + Guanosine in the chloroplast. guanosine 5'-monophosphate phosphohydrolase (EC 3.1.3.5), no gene assigned. Evidence and GPR from Uniprot or BRENDA
- H2O, water + H+, proton + Deoxycytidine => Ammonia + Deoxyuridine in the chloroplast. deoxycytidine aminohydrolase (EC 3.5.4.5), no gene assigned. Evidence and GPR from Uniprot or BRENDA
- H2O, water + H+, proton + dCMP => Ammonia + dUMP in the chloroplast. dCMP aminohydrolase (EC 3.5.4.12), no gene assigned. Evidence and GPR from Uniprot or BRENDA
- Adenosine 5-triphosphate + Guanosine diphosphate => Adenosine 5-diphosphate + Guanosine triphosphate in the chloroplast. ATP:GDP phosphotransferase (EC 2.7.4.6), encoded by ATTsu_0_5G62040.
- Guanosine triphosphate + Cytidine => Guanosine diphosphate + Cytidine 5-monophosphate + H+, proton in the chloroplast. GTP:cytidine 5'-phosphotransferase (EC 2.7.1.48), encoded by At3g27190 or At5g40870. Imported from aragem model, gpr from Uniprot
- H2O, water + dCTP => Ammonia + 3 H+, proton + dUTP in the chloroplast. dCTP aminohydrolase (EC 3.5.4.13), no gene assigned. Evidence and GPR from Uniprot or BRENDA
- Adenosine 5-triphosphate + Ammonia + Xanthosine 5'-phosphate => Diphosphate, Pyrophosphate + Adenosine 5-monophosphate + 2 H+, proton + GMP in the chloroplast. xanthosine-5'-phosphate:ammonia ligase (AMP-forming) (EC 6.3.5.2), no gene assigned. Evidence and GPR from Uniprot or BRENDA
- Adenosine 5-triphosphate + dADP => Adenosine 5-diphosphate + dATP in the chloroplast. ATP:dADP phosphotransferase (EC 2.7.4.6), encoded by ATTsu_0_5G62040.
- Adenosine 5-triphosphate + CDP => Adenosine 5-diphosphate + Cytidine triphosphate in the chloroplast. ATP:CDP phosphotransferase (EC 2.7.4.6), encoded by ATTsu_0_5G62040.
- Adenosine 5-triphosphate + Uridine diphosphate => Adenosine 5-diphosphate + Uridine triphosphate in the chloroplast. ATP:UDP phosphotransferase (EC 2.7.4.6), encoded by ATTsu_0_5G62040.
- Uridine diphosphate + Thioredoxin => H2O, water + dUDP + Thioredoxin disulfide in the chloroplast. 2'-deoxyuridine 5'-diphosphate:oxidized-thioredoxin 2'-oxidoreductase (EC 1.17.4.1), no gene assigned. Evidence and GPR from Uniprot or BRENDA